Exchange reactions in an organism or community that the file does not name
Subsystem of model with BCC7051 biomass (nachonase/corOryzae), a genome-scale metabolic model of an organism or community that the file does not name. It holds 140 reactions.

Boundary reactions, extracellular, closed by default: 1,3-beta-d-glucan; 4-hydroxyphenoxyacetate; acetate; adenine; 2-oxoglutarate; l-alanine; l-2-aminoadipate; anthranilate; d-arabinitol; d-arabinose; alpha-l-arabinan; l-arginine; l-asparagine; l-aspartate; beta-alanine; beta-d-glucose; decanoate; laurate; myristate; pentadecanoate; palmitate; hexadecenoate; hexadecadienoate; heptadecanoate; heptadecenoate; stearate; oleate; linoleate; linolenate; arachidate; butyrate; valerate; hexanoate; heptanoate; octanoate; nonanoate; cellobiono-1,5-lactone; cellobiose; cellulose; chitobiose; chitin; chitosan; choline; l-citrulline; cyanate; l-cysteine; cytosine; d-glucose; ethylnitronate; fmn; formate; d-fructose; fumarate; gamma-aminobutyrate; glycerol; d-galactose; d-glucono-1,5-lactone; d-glucosamine; l-glutamine; l-glutamate; glycine; glycolate; glycogen; guanine; h2s; sulfite; l-homocysteine; l-histidine; nitrite; nitrate; hypoxanthine; isocitrate; l-iditol; l-isoleucine; lactose; l-arabinitol; l-arabinose; l-leucine; (s)-lactate; l-ribulose; l-lysine; (s)-malate; d-mannose; mannans; melibiose; l-methionine; methanol; maltose; maltotriose; d-mannitol; myo-inositol; n-acetyl-d-glucosamine; nicotinamide; oxaloacetate; l-ornithine; oxalate; phenylacetate; 4-aminobenzoate; l-phenylalanine; phenoxyacetate; l-proline; propionate; pyruvate; quinolinate; raffinose; glutathione; d-ribose; l-serine; l-sorbose; starch; sucrose; succinate; sulfur; l-threonine; alpha,alpha-trehalose; l-tryptophan; l-tyrosine; uracil; urea; uridine; l-valine; xanthine; xylitol; d-xylose; xylans.

Boundary reactions, extracellular, leaves the system: biomass; co2; cordycepin; sphingosine; h2o.

Boundary reactions, extracellular, both ways: phytosphingosine; sphinganine.

Boundary reactions, extracellular, enters the system: alpha-d-glucose; nh3; o2; phosphate; pimelate; sulfate; thiamin.

Boundary reactions, cytosol, closed by default: nicotinate.